SRR22360846_bin.1 (ParkinsonLab/Chicken_microbiome): PWY-8328
Organism: an organism or community that the file does not name
3 reactions.

reaction | equation | compartment | EC | gene rule | PMID
Acetate:CoA ligase (AMP-forming) | ATP + CoA + Acetate -> PPi + H+ + AMP + Acetyl-CoA | cytosol | 6.2.1.1 | - | -
ATP:acetate adenylyltransferase | ATP + Acetate -> PPi + Acetyl adenylate | cytosol | 6.2.1.1 | - | -
acetyl adenylate:CoA acetyltransferase | CoA + Acetyl adenylate -> H+ + AMP + Acetyl-CoA | cytosol | 6.2.1.1 | - | -